One subsystem of NM10 (wtscott31/megasphaera-mjr8396c-gem), a genome-scale metabolic model of an organism or community that the file does not name: 10 reactions and 4 genes.

reaction | equation | compartment | EC | gene rule | PMID
10-Formyltetrahydrofolate:L-glutamate ligase (ADP-forming) | ATP + L-Glutamate + 10-Formyltetrahydrofolate → H+ + ADP + Phosphate + 10-Formyl-THF-L-glutamate | cytosol | 6.3.2.12 | APHY01000065_1_11 | -
2-amino-4-hydroxy-6-hydroxymethyl-7,8-dihydropteridine:4-aminobenzoate 2-amino-4-hydroxydihydropteridine-6-methenyltransferase | ABEE + 6-hydroxymethyl dihydropterin → H2O + Dihydropteroate | cytosol | 2.5.1.15 | APHY01000025_1_24 | -
7,8-dihydropteroate:L-glutamate ligase (ADP-forming) | ATP + L-Glutamate + Dihydropteroate → H+ + ADP + Phosphate + Dihydrofolate | cytosol | 6.3.2.12 | APHY01000065_1_11 | -
5,6,7,8-Tetrahydrofolate:NAD+ oxidoreductase | NAD + Tetrahydrofolate ⇌ H+ + NADH + Dihydrofolate | cytosol | 1.5.1.3 | APHY01000025_1_44 or APHY01000105_1_6 | -
5,6,7,8-Tetrahydrofolate:NADP+ oxidoreductase | NADP + Tetrahydrofolate ⇌ H+ + NADPH + Dihydrofolate | cytosol | 1.5.1.3 | APHY01000025_1_44 or APHY01000105_1_6 | -
Dihydrofolate:NAD+ oxidoreductase | NAD + Dihydrofolate ⇌ H+ + NADH + Folate | cytosol | 1.5.1.3 | APHY01000025_1_44 or APHY01000105_1_6 | -
Dihydrofolate:NADP+ oxidoreductase | H+ + NADPH + Folate → NADP + Dihydrofolate | cytosol | 1.5.1.3 | APHY01000025_1_44 or APHY01000105_1_6 | -
5,6,7,8-tetrahydrofolate:NADP+ oxidoreductase | 2 H+ + 2 NADPH + Folate → 2 NADP + Tetrahydrofolate | cytosol | 1.5.1.3 | APHY01000025_1_44 or APHY01000105_1_6 | -
5,6,7,8-Tetrahydrofolate:NAD+ oxidoreductase | 2 H+ + 2 NADH + Folate → 2 NAD + Tetrahydrofolate | cytosol | 1.5.1.3 | APHY01000025_1_44 or APHY01000105_1_6 | -
2-amino-4-hydroxy-6-hydroxymethyl-7,8-dihydropteridine-diphosphate:4-aminobenzoate 2-amino-4-hydroxydihydropteridine-6-methenyltransferase | ABEE + 2-Amino-4-hydroxy-6-hydroxymethyl-7-8-dihydropteridinediphosphate → H+ + PPi + Dihydropteroate | cytosol | 2.5.1.15 | APHY01000025_1_24 | -

Subsystem: FOLATE-SYN-GS1